Methylacidiphylum fumariolicum Pic - GEMv1.0.2 (cristalzucsd/Methylacidiphilum_fumariolicum): Glutamate metabolism
Organism: an organism or community that the file does not name
5 reactions and 4 genes.
The model file names no subsystems; reactions are grouped by the subsystem or pathway that their identifiers have in BiGG, VMH, KEGG or MetaCyc, so a group may be only a fragment of its pathway.

reaction | equation | compartment | EC | gene rule | PMID
GLUDxi: Glutamate dehydrogenase  NAD | ammonium + NADH + H+ + 2-oxoglutarate → L-glutamate + NAD+ + H2O | cytosol | 1.4.1.2 | KZZ20_RS06210 | -
GLNS: Glutamine synthetase | ammonium + ATP + L-glutamate → ADP + L-glutamine + H+ + phosphate | cytosol | 6.3.1.2 | glnA | -
GLUSy: Glutamate synthase (NADPH) | L-glutamine + NADPH + H+ + 2-oxoglutarate → 2 L-glutamate + NADP+ | cytosol | 1.4.1.13 | gltB | -
GLUDC: Glutamate Decarboxylase | L-glutamate + H+ → CO2 + 4-aminobutanoate | cytosol | 4.1.1.15 | KZZ20_RS04900 | -
GLUDy: Glutamate dehydrogenase (NADP) | ammonium + NADPH + H+ + 2-oxoglutarate → L-glutamate + NADP+ + H2O | cytosol | 1.4.1.4 | gltB or KZZ20_RS06210 | -

Genes: KZZ20_RS06210, glnA, KZZ20_RS04900, gltB